A KEGG organism pathway
Organism: Plantactinospora sp. BB1 (Prokaryotes > Bacteria > Actinomycetota > Plantactinospora) (part 8 of 9)
The steps and any description are KEGG's general ones. This genome's genes are matched to them by orthology.

## Further reactions
Anthranilate <=> L-Kynurenine. L-Kynurenine + H2O <=> Anthranilate + L-Alanine (R00987, EC 3.7.1.3). Catalysed by kynureninase: kynU.
3-Hydroxyanthranilate <=> Cinnavalininate. 2 3-Hydroxyanthranilate + 4 Oxygen <=> Cinnavalininate + 2 Superoxide + 2 Hydrogen peroxide + 2 H+ (R02670, EC 1.11.1.21, 1.11.1.6). Catalysed by catalase: C6W10_22670; catalase-peroxidase: katG.
Nicotinate D-ribonucleotide <=> Nicotinate. Nicotinate D-ribonucleotide + Diphosphate + ADP + Orthophosphate <=> Nicotinate + 5-Phospho-alpha-D-ribose 1-diphosphate + ATP + H2O + H+ (R01724, EC 6.3.4.21). Catalysed by nicotinate phosphoribosyltransferase: C6W10_12285.
Nicotinate <=> Nicotinamide. Nicotinamide + H2O <=> Nicotinate + Ammonia (R01268, EC 3.5.1.19). Catalysed by nicotinamidase/pyrazinamidase: C6W10_12280, C6W10_19775.
Nicotinate D-ribonucleotide <=> Deamino-NAD+. Deamino-NAD+ + H2O <=> AMP + Nicotinate D-ribonucleotide (R03004, EC 3.6.1.22). Catalysed by NAD+ diphosphatase: C6W10_10410, C6W10_13415.
Nicotinate D-ribonucleotide <=> Nicotinate D-ribonucleoside. Nicotinate D-ribonucleotide + H2O <=> Nicotinate D-ribonucleoside + Orthophosphate (R03346, EC 3.1.3.5). Catalysed by 5'-nucleotidase: C6W10_06545; 5'-nucleotidase: C6W10_33185; 5'/3'-nucleotidase: C6W10_27590.
Nicotinate D-ribonucleoside <=> Nicotinate. Nicotinate D-ribonucleoside + Orthophosphate <=> Nicotinate + alpha-D-Ribose 1-phosphate + H+ (R02295, EC 2.4.2.1). Catalysed by purine-nucleoside phosphorylase: deoD.
NAD+ <=> NADP+. ATP + NAD+ <=> ADP + NADP+ (R00104, EC 2.7.1.23). Catalysed by NAD+ kinase: C6W10_17110, C6W10_22025.
NAD+ <=> NADP+. NADPH + NAD+ <=> NADP+ + NADH (R00112, EC 1.6.1.1). Catalysed by NAD(P) transhydrogenase: C6W10_01405.
NAD+ <=> Nicotinamide. NAD+ + Histone N6-acetyl-L-lysine + H2O <=> Nicotinamide + Histone-L-lysine + O-Acetyl-ADP-ribose + H+ (R10633, EC 2.3.1.286). Catalysed by NAD-dependent protein deacetylase/lipoamidase: C6W10_03660, C6W10_18790.
NAD+ <=> Nicotinamide. NAD+ + Protein N6-acetyl-L-lysine + H2O <=> Nicotinamide + Protein lysine + O-Acetyl-ADP-ribose + H+ (R10634, EC 2.3.1.286). Catalysed by NAD-dependent protein deacetylase/lipoamidase: C6W10_03660, C6W10_18790.
dGDP <=> dGTP. dGTP + Pyruvate <=> dGDP + Phosphoenolpyruvate (R01858, EC 2.7.1.40). Catalysed by pyruvate kinase: pyk.
dGDP <=> dGMP. ATP + dGMP <=> ADP + dGDP (R02090, EC 2.7.4.8). Catalysed by guanylate kinase: C6W10_32005.
dCDP <=> dCMP. ATP + dCMP <=> ADP + dCDP (R01665, EC 2.7.4.25). Catalysed by CMP/dCMP kinase: C6W10_21945, C6W10_31980.
Links Enzyme N6-(lipoyl)lysine + 4-Methyl-2-oxopentanoate and [Dihydrolipoyllysine-residue (2-methylpropanoyl)transferase] S-(3-methylbutanoyl)dihydrolipoyllysine. 4-Methyl-2-oxopentanoate + Enzyme N6-(lipoyl)lysine <=> [Dihydrolipoyllysine-residue (2-methylpropanoyl)transferase] S-(3-methylbutanoyl)dihydrolipoyllysine + CO2 (R01702, EC 1.2.4.4). Catalysed by 2-oxoisovalerate dehydrogenase E1 component subunit alpha: pdhA; 2-oxoisovalerate dehydrogenase E1 component subunit beta: C6W10_30750; 2-oxoisovalerate dehydrogenase E1 component: C6W10_27380.
1,4-beta-D-Mannan <=> D-Mannose. 1,4-beta-D-Mannan + (n-1) H2O <=> n D-Mannose (R01332, EC 3.2.1.78). Catalysed by mannan endo-1,4-beta-mannosidase: C6W10_00705, C6W10_17835; mannan endo-1,4-beta-mannosidase: C6W10_13285.
GDP-mannose <=> 2-(alpha-D-Mannosyl)-3-phosphoglycerate. GDP-mannose + 3-Phospho-D-glycerate <=> GDP + 2-(alpha-D-Mannosyl)-3-phosphoglycerate (R05768, EC 2.4.1.217). Catalysed by mannosyl-3-phosphoglycerate synthase: C6W10_13480.
L-Alanine <=> Pyruvate. L-Alanine + NAD+ + H2O <=> Pyruvate + Ammonia + NADH + H+ (R00396, EC 1.4.1.1). Catalysed by alanine dehydrogenase: ald (C6W10_21975).
L-Alanine <=> D-Alanine (R00401, EC 5.1.1.1). Catalysed by alanine racemase: alr (C6W10_17015), alr (C6W10_22410), C6W10_24255.
Formate <=> CO2. Formate + NAD+ <=> H+ + CO2 + NADH (R00519, EC 1.17.1.9). Catalysed by formate dehydrogenase major subunit: C6W10_00545, C6W10_00550, C6W10_05630, C6W10_15400; formate dehydrogenase iron-sulfur subunit: C6W10_00540, C6W10_05635, C6W10_15395; formate dehydrogenase subunit delta: C6W10_05625; formate dehydrogenase subunit gamma: C6W10_05640.
Formyl-CoA <=> Oxalyl-CoA. Oxalyl-CoA <=> Formyl-CoA + CO2 (R01908, EC 4.1.1.8). Catalysed by oxalyl-CoA decarboxylase: oxc (C6W10_05535).
Formyl-CoA + Oxalate <=> Oxalyl-CoA + Formate. Formyl-CoA + Oxalate <=> Formate + Oxalyl-CoA (R07290, EC 2.8.3.16). Catalysed by formyl-CoA transferase: frc (C6W10_05565).
Formate <=> Oxalate. Oxalate <=> Formate + CO2 (R00522, EC 4.1.1.2). Catalysed by oxalate decarboxylase: C6W10_18545.
L-Citrulline <=> L-Arginine. L-Arginine + H2O <=> L-Citrulline + Ammonia (R00552, EC 3.5.3.6). Catalysed by arginine deiminase: C6W10_30565.
4-Guanidinobutanamide <=> 4-Guanidinobutanoate. 4-Guanidinobutanamide + H2O <=> 4-Guanidinobutanoate + Ammonia (R03180, EC 3.5.1.4). Catalysed by amidase: C6W10_16285, C6W10_22560, C6W10_23515.
D-Arginine <=> 5-Guanidino-2-oxopentanoate. D-Arginine + H2O + Oxygen <=> 5-Guanidino-2-oxopentanoate + Ammonia + Hydrogen peroxide (R02923, EC 1.4.3.3). Catalysed by D-amino-acid oxidase: C6W10_05870, C6W10_25355.
Indole <=> L-Tryptophan. L-Serine + Indole <=> L-Tryptophan + H2O (R00674, EC 4.2.1.20). Catalysed by tryptophan synthase alpha chain: C6W10_25840; tryptophan synthase beta chain: trpB; tryptophan synthase beta chain: C6W10_04440.
Pyridoxal phosphate <=> Pyridoxamine phosphate. Pyridoxamine phosphate + H2O + Oxygen <=> Pyridoxal phosphate + Ammonia + Hydrogen peroxide (R00277, EC 1.4.3.5). Catalysed by pyridoxamine 5'-phosphate oxidase: pdxH.
D-Gluconic acid <=> D-Glucono-1,5-lactone. D-Glucono-1,5-lactone + H2O <=> D-Gluconic acid (R01519, EC 3.1.1.17). Catalysed by gluconolactonase: C6W10_19985.
D-Glucono-1,5-lactone <=> beta-D-Glucose. beta-D-Glucose + NAD+ <=> D-Glucono-1,5-lactone + NADH + H+ (R01520, EC 1.1.1.47). Catalysed by glucose 1-dehydrogenase: C6W10_29235.
D-Glucono-1,5-lactone <=> beta-D-Glucose. beta-D-Glucose + NADP+ <=> D-Glucono-1,5-lactone + NADPH + H+ (R01521, EC 1.1.1.47). Catalysed by glucose 1-dehydrogenase: C6W10_29235.
D-Gluconic acid <=> 6-Phospho-D-gluconate. ATP + D-Gluconic acid <=> ADP + 6-Phospho-D-gluconate (R01737, EC 2.7.1.12). Catalysed by gluconokinase: C6W10_17550; gluconokinase: C6W10_05805, C6W10_21565.
2-Dehydro-3-deoxy-D-gluconate <=> (4S)-4,6-Dihydroxy-2,5-dioxohexanoate. 2-Dehydro-3-deoxy-D-gluconate + NAD+ <=> (4S)-4,6-Dihydroxy-2,5-dioxohexanoate + NADH + H+ (R01542, EC 1.1.1.127). Catalysed by 2-dehydro-3-deoxy-D-gluconate 5-dehydrogenase: kduD (C6W10_02825).
3-Hydroxy-9,10-secoandrosta-1,3,5(10)-triene-9,17-dione <=> 3,4-Dihydroxy-9,10-secoandrosta-1,3,5(10)-triene-9,17-dione. 3-Hydroxy-9,10-secoandrosta-1,3,5(10)-triene-9,17-dione + Reduced FMN + Oxygen <=> 3,4-Dihydroxy-9,10-secoandrosta-1,3,5(10)-triene-9,17-dione + FMN + H2O (R09819, EC 1.14.14.12). Catalysed by 3-hydroxy-9,10-secoandrosta-1,3,5(10)-triene-9,17-dione monooxygenase reductase component: C6W10_30640.
Thymine <=> Thymidine. Thymidine + Orthophosphate <=> Thymine + 2-Deoxy-D-ribose 1-phosphate (R01570, EC 2.4.2.4). Catalysed by thymidine phosphorylase: C6W10_09615.
Thymidine <=> dTMP. ATP + Thymidine <=> ADP + dTMP (R01567, EC 2.7.1.21). Catalysed by thymidine kinase: C6W10_00120.
dTTP <=> dTMP. dTTP + H2O <=> dTMP + Diphosphate (R11323, EC 3.6.1.-). Catalysed by nucleoside triphosphate pyrophosphatase: C6W10_09825.
Thymidine <=> dTMP. dTMP + H2O <=> Thymidine + Orthophosphate (R01569, EC 3.1.3.5). Catalysed by 5'-nucleotidase: C6W10_06545; 5'-nucleotidase: C6W10_33185; 5'/3'-nucleotidase: C6W10_27590.
7,8-Diaminononanoate <=> 8-Amino-7-(carboxyamino)nonanoate. 7,8-Diaminononanoate + CO2 <=> 8-Amino-7-(carboxyamino)nonanoate (R12933, EC 6.3.3.3). Catalysed by dethiobiotin synthetase: bioD.
3-Oxopimeloyl-CoA <=> Glutaryl-CoA. 3-Oxopimeloyl-CoA + CoA <=> Glutaryl-CoA + Acetyl-CoA (R05586, EC 2.3.1.16). Catalysed by acetyl-CoA acyltransferase: C6W10_15280, C6W10_34050.
Biotin <=> Biotinyl-5'-AMP. ATP + Biotin <=> Diphosphate + Biotinyl-5'-AMP (R01074, EC 6.3.4.15). Catalysed by BirA family transcriptional regulator, biotin operon repressor / biotin---[acetyl-CoA-carboxylase] ligase: C6W10_09885.
Biotinyl-5'-AMP <=> Holo-[carboxylase]. Biotinyl-5'-AMP + Apo-[carboxylase] <=> AMP + Holo-[carboxylase] (R05145, EC 6.3.4.15). Catalysed by BirA family transcriptional regulator, biotin operon repressor / biotin---[acetyl-CoA-carboxylase] ligase: C6W10_09885.
Urea <=> HCO3-. Urea + 2 H2O <=> HCO3- + 2 Ammonia (R13420, EC 3.5.1.5). Catalysed by urease subunit alpha: C6W10_11860, C6W10_32240; urease subunit beta: C6W10_11855, C6W10_32235; urease subunit gamma: C6W10_11850, C6W10_32230.
HCO3- <=> CO2. HCO3- + H+ <=> CO2 + H2O (R10092, EC 4.2.1.1). Catalysed by carbonic anhydrase: C6W10_00330, C6W10_13375, C6W10_13380.
ADP-glucose <=> alpha-Maltose 1-phosphate. ADP-glucose + D-Glucose 1-phosphate <=> ADP + alpha-Maltose 1-phosphate (R11530, EC 2.4.1.342). Catalysed by alpha-maltose-1-phosphate synthase: C6W10_06350.
alpha-Maltose 1-phosphate <=> Amylose. alpha-Maltose 1-phosphate + Amylose(n) <=> Orthophosphate + Amylose(n+2) (R09994, EC 2.4.99.16). Catalysed by starch synthase (maltosyl-transferring): C6W10_06355.
Starch <=> Dextrin. Starch <=> Dextrin + Maltose (R02112, EC 3.2.1.1). Catalysed by alpha-amylase: C6W10_27575; maltose alpha-D-glucosyltransferase / alpha-amylase: C6W10_11100.
Maltodextrin <=> Maltose. Maltodextrin + H2O <=> Maltose (R11262, EC 3.2.1.1). Catalysed by alpha-amylase: C6W10_27575; maltose alpha-D-glucosyltransferase / alpha-amylase: C6W10_11100.
Maltose <=> D-Glucose. Maltose + H2O <=> 2 D-Glucose (R00028, EC 3.2.1.20). Catalysed by alpha-glucosidase: C6W10_09540, C6W10_09565, C6W10_22525, C6W10_31260.
Maltose <=> alpha,alpha-Trehalose (R01557, EC 5.4.99.16). Catalysed by maltose alpha-D-glucosyltransferase / alpha-amylase: C6W10_11100.
4a-Hydroxytetrahydrobiopterin <=> Dihydrobiopterin. 4a-Hydroxytetrahydrobiopterin <=> Dihydrobiopterin + H2O (R04734, EC 4.2.1.96). Catalysed by 4a-hydroxytetrahydrobiopterin dehydratase: C6W10_10930.
Naringenin 7-O-beta-D-glucoside <=> Naringin. Naringin + H2O <=> Naringenin 7-O-beta-D-glucoside + beta-L-Rhamnose (R13064, EC 3.2.1.40). Catalysed by alpha-L-rhamnosidase: C6W10_17395, C6W10_17400, C6W10_17425.
Naringenin <=> Naringenin 7-O-beta-D-glucoside. Naringenin 7-O-beta-D-glucoside + H2O <=> Naringenin + beta-D-Glucose (R13081, EC 3.2.1.21). Catalysed by beta-glucosidase: C6W10_15570, C6W10_25545, C6W10_25675, C6W10_32505, C6W10_35065; beta-glucosidase: C6W10_05785, C6W10_15520, C6W10_31560.
Tyramine <=> 4-Hydroxyphenylacetaldehyde. Tyramine + H2O + Oxygen <=> 4-Hydroxyphenylacetaldehyde + Ammonia + Hydrogen peroxide (R02382, EC 1.4.3.21). Catalysed by primary-amine oxidase: C6W10_06190.
1,3-Diaminopropane <=> 3-Aminopropanal. 1,3-Diaminopropane + Oxygen + H2O <=> 3-Aminopropanal + Ammonia + Hydrogen peroxide (R03139, EC 1.4.3.21). Catalysed by primary-amine oxidase: C6W10_06190.
(S)-4-Hydroxymandelonitrile <=> Dhurrin. Dhurrin + H2O <=> (S)-4-Hydroxymandelonitrile + beta-D-Glucose (R10035, EC 3.2.1.21). Catalysed by beta-glucosidase: C6W10_15570, C6W10_25545, C6W10_25675, C6W10_32505, C6W10_35065; beta-glucosidase: C6W10_05785, C6W10_15520, C6W10_31560.
Sphinganine 1-phosphate <=> Ethanolamine phosphate. Sphinganine 1-phosphate <=> Ethanolamine phosphate + Hexadecanal (R02464, EC 4.1.2.27). Catalysed by sphinganine-1-phosphate aldolase: C6W10_25090.
Reduced FMN <=> FMN. Reduced FMN + NADP+ <=> FMN + NADPH + H+ (R05706, EC 1.5.1.38). Catalysed by FMN reductase: C6W10_02255, C6W10_02480.
Reduced FMN <=> Prenylated FMNH2. Dimethylallyl phosphate + Reduced FMN <=> Prenylated FMNH2 + Orthophosphate (R11225, EC 2.5.1.129). Catalysed by flavin prenyltransferase: C6W10_28325.
L-Ribulose 5-phosphate <=> L-Ribulose. ATP + L-Ribulose <=> ADP + L-Ribulose 5-phosphate (R02439, EC 2.7.1.16). Catalysed by L-ribulokinase: araB.
Formaldehyde <=> Formate. Formaldehyde + NAD+ + H2O <=> Formate + NADH + H+ (R00604, EC 1.2.1.46). Catalysed by glutathione-independent formaldehyde dehydrogenase: C6W10_29035.
S-(Hydroxymethyl)glutathione <=> S-Formylglutathione. S-(Hydroxymethyl)glutathione + NAD+ <=> S-Formylglutathione + NADH + H+ (R06983, EC 1.1.1.284). Catalysed by S-(hydroxymethyl)glutathione dehydrogenase / alcohol dehydrogenase: C6W10_00715.
D-Galacturonate <=> D-Galactaro-1,5-lactone. D-Galacturonate + NAD+ <=> D-Galactaro-1,5-lactone + NADH + H+ (R10841, EC 1.1.1.203). Catalysed by uronate dehydrogenase: C6W10_00720, C6W10_35020.
Dopamine <=> 3,4-Dihydroxyphenylacetaldehyde. Dopamine + H2O + Oxygen <=> 3,4-Dihydroxyphenylacetaldehyde + Ammonia + Hydrogen peroxide (R04300, EC 1.4.3.21). Catalysed by primary-amine oxidase: C6W10_06190.
5-Oxoproline <=> L-Glutamate. ATP + 5-Oxoproline + 2 H2O <=> ADP + Orthophosphate + L-Glutamate (R00251, EC 3.5.2.9). Catalysed by 5-oxoprolinase (ATP-hydrolysing) subunit A: C6W10_03465.
Propanoate <=> Propanoyl-CoA. ATP + Propanoate + CoA <=> ADP + Orthophosphate + Propanoyl-CoA (R00920, EC 6.2.1.13). Catalysed by acetate---CoA ligase (ADP-forming): C6W10_16400.
Propanoate <=> Propanoyl-CoA. ATP + Propanoate + CoA <=> AMP + Diphosphate + Propanoyl-CoA (R00925, EC 6.2.1.1). Catalysed by acetyl-CoA synthetase: acs.
Propanoate <=> Propanoyl phosphate. ATP + Propanoate <=> ADP + Propanoyl phosphate (R01353, EC 2.7.2.1). Catalysed by acetate kinase: C6W10_01500, C6W10_21910.
D-Tagatose 6-phosphate <=> D-Tagatose 1,6-bisphosphate. D-Tagatose 6-phosphate + ATP <=> D-Tagatose 1,6-bisphosphate + ADP (R03236, EC 2.7.1.11). Catalysed by ATP-dependent phosphofructokinase / diphosphate-dependent phosphofructokinase: C6W10_26655.
D-Tagatose 1,6-bisphosphate <=> D-Glyceraldehyde 3-phosphate. D-Tagatose 1,6-bisphosphate <=> Glycerone phosphate + D-Glyceraldehyde 3-phosphate (R01069, EC 4.1.2.40). Catalysed by D-tagatose-1,6-bisphosphate aldolase subunit GatZ/KbaZ: C6W10_20060.
myo-Inositol 4-phosphate <=> myo-Inositol. myo-Inositol 4-phosphate + H2O <=> myo-Inositol + Orthophosphate (R01186, EC 3.1.3.25). Catalysed by myo-inositol-1(or 4)-monophosphatase: C6W10_15140, C6W10_33010.
4-Aminobutyraldehyde <=> 4-Aminobutanoate. 4-Aminobutyraldehyde + NADP+ + H2O <=> 4-Aminobutanoate + NADPH + H+ (R01986, EC 1.2.1.3). Catalysed by aldehyde dehydrogenase (NAD+): C6W10_09700, C6W10_21140.
4-Aminobutyraldehyde <=> 4-Aminobutanoate. 4-Aminobutyraldehyde + NAD+ + H2O <=> 4-Aminobutanoate + NADH + H+ (R02549, EC 1.2.1.3). Catalysed by aldehyde dehydrogenase (NAD+): C6W10_09700, C6W10_21140.
N-Methylputrescine <=> 1-Methylpyrrolinium. N-Methylputrescine + Oxygen + H+ <=> 1-Methylpyrrolinium + Hydrogen peroxide + Ammonia (R04027, EC 1.4.3.21). Catalysed by primary-amine oxidase: C6W10_06190.
Putrescine <=> N-Acetylputrescine. Acetyl-CoA + Putrescine <=> CoA + N-Acetylputrescine (R01154, EC 2.3.1.57). Catalysed by diamine N-acetyltransferase: C6W10_32745, C6W10_35685.
3,4-Dihydroxymandelaldehyde <=> 3,4-Dihydroxyphenylethyleneglycol. 3,4-Dihydroxyphenylethyleneglycol + NAD+ <=> 3,4-Dihydroxymandelaldehyde + NADH + H+ (R04880, EC 1.1.1.1). Catalysed by S-(hydroxymethyl)glutathione dehydrogenase / alcohol dehydrogenase: C6W10_00715; alcohol dehydrogenase, propanol-preferring: C6W10_03215.
Creatinine <=> Creatine. Creatinine + H2O <=> Creatine (R01884, EC 3.5.2.10). Catalysed by creatinine amidohydrolase: C6W10_10565.
L-Glutamate 5-semialdehyde <=> L-Glutamate. L-Glutamate 5-semialdehyde + NAD+ + H2O <=> L-Glutamate + NADH + H+ (R00245, EC 1.2.1.88). Catalysed by 1-pyrroline-5-carboxylate dehydrogenase: pruA.
3'-Phosphoadenylyl sulfate <=> Adenylyl sulfate. 3'-Phosphoadenylyl sulfate + H2O <=> Adenylyl sulfate + Orthophosphate (R00508, EC 3.1.3.7). Catalysed by 3'(2'), 5'-bisphosphate nucleotidase: C6W10_09435; bifunctional oligoribonuclease and PAP phosphatase NrnA: C6W10_14420.
Parapyruvate <=> Pyruvate. Parapyruvate <=> 2 Pyruvate (R00008, EC 4.1.3.17). Catalysed by 4-hydroxy-4-methyl-2-oxoglutarate aldolase: ligK (C6W10_02450).
D-Galactose <=> D-Tagatose (R13545, EC 5.3.1.4). Catalysed by L-arabinose isomerase: C6W10_03695, C6W10_16890.
Arabinan <=> L-Arabinose. Arabinan + H2O <=> Arabinan + L-Arabinose (R01762, EC 3.2.1.55). Catalysed by alpha-L-arabinofuranosidase: C6W10_01575.
Lactose <=> alpha-D-Glucose + D-Galactose. Lactose + H2O <=> alpha-D-Glucose + D-Galactose (R01678, EC 3.2.1.23). Catalysed by beta-galactosidase: C6W10_20945.
Raffinose <=> Sucrose. Raffinose + H2O <=> D-Galactose + Sucrose (R01103, EC 3.2.1.22). Catalysed by alpha-galactosidase: C6W10_17535, C6W10_18080, C6W10_18085, C6W10_31525.
Melibiose <=> D-Glucose. Melibiose + H2O <=> D-Galactose + D-Glucose (R01101, EC 3.2.1.22). Catalysed by alpha-galactosidase: C6W10_17535, C6W10_18080, C6W10_18085, C6W10_31525.
D-Gal alpha 1->6D-Gal alpha 1->6D-Glucose <=> D-Galactose. D-Gal alpha 1->6D-Gal alpha 1->6D-Glucose + H2O <=> D-Galactose + Melibiose (R05549, EC 3.2.1.22). Catalysed by alpha-galactosidase: C6W10_17535, C6W10_18080, C6W10_18085, C6W10_31525.
Raffinose <=> Stachyose. Stachyose + H2O <=> Raffinose + D-Galactose (R03634, EC 3.2.1.22). Catalysed by alpha-galactosidase: C6W10_17535, C6W10_18080, C6W10_18085, C6W10_31525.
sn-Glycerol 3-phosphate <=> Glycerol. sn-Glycerol 3-phosphate + H2O <=> Glycerol + Orthophosphate (R00841, EC 3.1.3.21). Catalysed by glycerol-1-phosphatase: C6W10_22050.
sn-Glycerol 3-phosphate <=> Glycerone phosphate. sn-Glycerol 3-phosphate + NAD+ <=> Glycerone phosphate + NADH + H+ (R00842, EC 1.1.1.94). Catalysed by glycerol-3-phosphate dehydrogenase (NAD(P)+): C6W10_13655, C6W10_18210.
sn-Glycerol 3-phosphate <=> Glycerone phosphate. sn-Glycerol 3-phosphate + NADP+ <=> Glycerone phosphate + NADPH + H+ (R00844, EC 1.1.1.94). Catalysed by glycerol-3-phosphate dehydrogenase (NAD(P)+): C6W10_13655, C6W10_18210.
sn-Glycerol 3-phosphate <=> Glycerol. ATP + Glycerol <=> ADP + sn-Glycerol 3-phosphate (R00847, EC 2.7.1.30). Catalysed by glycerol kinase: glpK (C6W10_10610).
sn-Glycerol 3-phosphate <=> Glycerone phosphate. sn-Glycerol 3-phosphate + FAD <=> Glycerone phosphate + FADH2 (R00848, EC 1.1.5.3). Catalysed by glycerol-3-phosphate dehydrogenase: C6W10_08180.
1,2-Diacyl-sn-glycerol <=> Phosphatidate. ATP + 1,2-Diacyl-sn-glycerol <=> ADP + Phosphatidate (R02240, EC 2.7.1.107). Catalysed by diacylglycerol kinase (ATP): C6W10_18400, C6W10_21060.
1,2-Diacyl-sn-glycerol <=> 3-D-Glucosyl-1,2-diacylglycerol. UDP-glucose + 1,2-Diacyl-sn-glycerol <=> UDP + 3-D-Glucosyl-1,2-diacylglycerol (R02689, EC 2.4.1.315). Catalysed by processive 1,2-diacylglycerol beta-glucosyltransferase: C6W10_01330.
3-D-Glucosyl-1,2-diacylglycerol <=> Diglucosyldiacylglycerol. 3-D-Glucosyl-1,2-diacylglycerol + UDP-glucose <=> Diglucosyldiacylglycerol + UDP (R04377, EC 2.4.1.315). Catalysed by processive 1,2-diacylglycerol beta-glucosyltransferase: C6W10_01330.
N-Acetyl-D-glucosamine 6-phosphate <=> D-Glucosamine 6-phosphate. N-Acetyl-D-glucosamine 6-phosphate + H2O <=> D-Glucosamine 6-phosphate + Acetate (R02059, EC 3.5.1.25). Catalysed by N-acetylglucosamine-6-phosphate deacetylase: nagA (C6W10_07925).
N-Acetyl-D-glucosamine 6-phosphate <=> N-Acetylmuramic acid 6-phosphate. (R)-Lactate + N-Acetyl-D-glucosamine 6-phosphate <=> N-Acetylmuramic acid 6-phosphate + H2O (R08555, EC 4.2.1.126). Catalysed by N-acetylmuramic acid 6-phosphate etherase: C6W10_22460.
cis-4-Hydroxy-D-proline <=> 1-Pyrroline-4-hydroxy-2-carboxylate. cis-4-Hydroxy-D-proline + Oxygen <=> 1-Pyrroline-4-hydroxy-2-carboxylate + Hydrogen peroxide (R04221, EC 1.4.3.3). Catalysed by D-amino-acid oxidase: C6W10_05870, C6W10_25355.
1-Aminocyclopropane-1-carboxylate <=> 2-Oxobutanoate. 1-Aminocyclopropane-1-carboxylate + H2O <=> 2-Oxobutanoate + Ammonia (R00997, EC 3.5.99.7). Catalysed by 1-aminocyclopropane-1-carboxylate deaminase: C6W10_04330.
Lactosylceramide <=> Globotriaosylceramide. H2O + Globotriaosylceramide <=> D-Galactose + Lactosylceramide (R05961, EC 3.2.1.22). Catalysed by alpha-galactosidase: C6W10_17535, C6W10_18080, C6W10_18085, C6W10_31525.
Globotriaosylceramide <=> Globoside. H2O + Globoside <=> N-Acetyl-D-galactosamine + Globotriaosylceramide (R05963, EC 3.2.1.52). Catalysed by hexosaminidase: C6W10_17210, C6W10_34830.
GM3 <=> GM2. GM2 + H2O <=> GM3 + N-Acetyl-D-galactosamine (R06004, EC 3.2.1.52). Catalysed by hexosaminidase: C6W10_17210, C6W10_34830.
Pectate <=> 4-(4-Deoxy-alpha-D-gluc-4-enuronosyl)-D-galacturonate. Pectate <=> 4-(4-Deoxy-alpha-D-gluc-4-enuronosyl)-D-galacturonate + Pectate (R02361, EC 4.2.2.2). Catalysed by pectate lyase: C6W10_07710, C6W10_07715, C6W10_12935, C6W10_16860, C6W10_17295, C6W10_20560, C6W10_31010, C6W10_33430, C6W10_33435; pectate lyase: C6W10_20650.
CDP-diacylglycerol <=> Phosphatidylglycerophosphate. CDP-diacylglycerol + sn-Glycerol 3-phosphate <=> CMP + Phosphatidylglycerophosphate (R01801, EC 2.7.8.5). Catalysed by CDP-diacylglycerol---glycerol-3-phosphate 3-phosphatidyltransferase: pgsA (C6W10_14665).
CDP-diacylglycerol + Phosphatidylglycerol <=> Cardiolipin. Phosphatidylglycerol + CDP-diacylglycerol <=> Cardiolipin + CMP (R02030, EC 2.7.8.41). Catalysed by cardiolipin synthase (CMP-forming): C6W10_00400.
D-Glucose 6-phosphate <=> D-Glucose. ATP + D-Glucose <=> ADP + D-Glucose 6-phosphate (R00299, EC 2.7.1.2). Catalysed by glucokinase: C6W10_05420, C6W10_07930, C6W10_11795, C6W10_13665, C6W10_26720.
D-Glucose 6-phosphate <=> D-Fructose 6-phosphate (R00771, EC 5.3.1.9). Catalysed by glucose-6-phosphate isomerase: C6W10_33615; glucose-6-phosphate isomerase, archaeal: C6W10_35555.
D-Glucose 6-phosphate <=> 1D-myo-Inositol 3-phosphate (R07324, EC 5.5.1.4). Catalysed by myo-inositol-1-phosphate synthase: C6W10_30190, C6W10_34715.
D-Ornithine <=> 5-Amino-2-oxopentanoic acid. D-Ornithine + H2O + Oxygen <=> 5-Amino-2-oxopentanoic acid + Ammonia + Hydrogen peroxide (R02457, EC 1.4.3.3). Catalysed by D-amino-acid oxidase: C6W10_05870, C6W10_25355.
Lactosylceramide <=> Glucosylceramide. Lactosylceramide + H2O <=> Glucosylceramide + D-Galactose (R03355, EC 3.2.1.23). Catalysed by beta-galactosidase: C6W10_20945.
Lactosylceramide sulfate <=> Gangliotriaosylceramide-II3 sulfate. Gangliotriaosylceramide-II3 sulfate + H2O <=> Lactosylceramide sulfate + N-Acetyl-D-galactosamine (R12963, EC 3.2.1.52). Catalysed by hexosaminidase: C6W10_17210, C6W10_34830.
Glutathione <=> Cys-Gly. Glutathione + H2O <=> Cys-Gly + L-Glutamate (R00494, EC 3.4.19.13). Catalysed by gamma-glutamyltranspeptidase / glutathione hydrolase: ggt (C6W10_00630), C6W10_07165.
Cys-Gly <=> Glycine + L-Cysteine. Cys-Gly + H2O <=> L-Cysteine + Glycine (R00899, EC 3.4.11.1, 3.4.11.2). Catalysed by leucyl aminopeptidase: C6W10_09035, C6W10_26975; aminopeptidase N: pepN (C6W10_35185), pepN (C6W10_35470).
Glutathione <=> (5-L-Glutamyl)-L-amino acid. Glutathione + L-Amino acid <=> Cys-Gly + (5-L-Glutamyl)-L-amino acid (R01262, EC 2.3.2.2). Catalysed by gamma-glutamyltranspeptidase / glutathione hydrolase: ggt, C6W10_07165.
R-S-Glutathione <=> R-S-Cysteinylglycine. R-S-Glutathione + H2O <=> R-S-Cysteinylglycine + L-Glutamate (R03916, EC 2.3.2.2). Catalysed by gamma-glutamyltranspeptidase / glutathione hydrolase: ggt, C6W10_07165.
R-S-Cysteinylglycine <=> S-Substituted L-cysteine. R-S-Cysteinylglycine + H2O <=> S-Substituted L-cysteine + Glycine (R04951, EC 3.4.11.1, 3.4.11.2). Catalysed by leucyl aminopeptidase: C6W10_09035, C6W10_26975; aminopeptidase N: pepN.
Glutathione disulfide <=> Glutathione. Hydrogen peroxide + 2 Glutathione <=> Glutathione disulfide + 2 H2O (R00274, EC 1.11.1.9). Catalysed by glutathione peroxidase: C6W10_26620.
L-Fucose <=> L-Fucono-1,5-lactone. L-Fucose + NAD+ <=> L-Fucono-1,5-lactone + NADH + H+ (R08926, EC 1.1.1.122). Catalysed by D-threo-aldose 1-dehydrogenase: C6W10_20690, C6W10_34925.
L-Fucono-1,5-lactone <=> L-Fuconate. L-Fucono-1,5-lactone + H2O <=> L-Fuconate (R10689, EC 3.1.1.120). Catalysed by L-fucono-1,5-lactonase: C6W10_20685.
Peptide <=> L-Proline. Peptide + H2O <=> L-Proline + Peptide (R00135, EC 3.4.11.5). Catalysed by proline iminopeptidase: C6W10_03895, pip (C6W10_21835), C6W10_21865.
(R)-Malate <=> Pyruvate. (R)-Malate + NAD+ <=> Pyruvate + CO2 + NADH + H+ (R00215, EC 1.1.1.83). Catalysed by tartrate dehydrogenase/decarboxylase / D-malate dehydrogenase: C6W10_18120.
4-Carboxy-4-hydroxy-2-oxoadipate <=> Oxaloacetate. 4-Carboxy-4-hydroxy-2-oxoadipate <=> Oxaloacetate + Pyruvate (R00350, EC 4.1.3.17). Catalysed by 4-hydroxy-4-methyl-2-oxoglutarate aldolase: ligK.
4-Hydroxy-2-oxoglutarate <=> Glyoxylate. 4-Hydroxy-2-oxoglutarate <=> Pyruvate + Glyoxylate (R00470, EC 4.1.3.42). Catalysed by 2-dehydro-3-deoxyphosphogluconate aldolase / (4S)-4-hydroxy-2-oxoglutarate aldolase: C6W10_02285, C6W10_12260, C6W10_17765.
L-Asparagine <=> L-Aspartate. L-Asparagine + H2O <=> L-Aspartate + Ammonia (R00485, EC 3.5.1.1). Catalysed by L-asparaginase: C6W10_22120.
Formamide <=> Ammonia. Formamide + H2O <=> Formate + Ammonia (R00524, EC 3.5.1.49). Catalysed by formamidase: C6W10_02185.
L-Asparagine <=> L-Aspartate. ATP + L-Aspartate + L-Glutamine + H2O <=> AMP + Diphosphate + L-Asparagine + L-Glutamate (R00578, EC 6.3.5.4). Catalysed by asparagine synthase (glutamine-hydrolysing): C6W10_01235, C6W10_16330, asnB (C6W10_33300).
ITP <=> IMP. ITP + H2O <=> IMP + Diphosphate (R00720, EC 3.6.1.66). Catalysed by XTP/dITP diphosphohydrolase: rdgB.
ITP <=> IDP. ATP + IDP <=> ADP + ITP (R00722, EC 2.7.4.6). Catalysed by nucleoside-diphosphate kinase: C6W10_12905, C6W10_35265.
Ethanol <=> Acetaldehyde. Ethanol + NAD+ <=> Acetaldehyde + NADH + H+ (R00754, EC 1.1.1.1). Catalysed by S-(hydroxymethyl)glutathione dehydrogenase / alcohol dehydrogenase: C6W10_00715; alcohol dehydrogenase, propanol-preferring: C6W10_03215.
D-Sorbitol <=> D-Fructose. D-Sorbitol + NAD+ <=> D-Fructose + NADH + H+ (R00875, EC 1.1.1.14). Catalysed by L-iditol 2-dehydrogenase: C6W10_02335, C6W10_05470, C6W10_20665.
Dolichyl phosphate D-mannose <=> GDP-mannose + Dolichyl phosphate. GDP-mannose + Dolichyl phosphate <=> GDP + Dolichyl phosphate D-mannose (R01009, EC 2.4.1.83). Catalysed by dolichol-phosphate mannosyltransferase: C6W10_07880, C6W10_18245.
D-Ribose <=> D-Ribose 5-phosphate. ATP + D-Ribose <=> ADP + D-Ribose 5-phosphate (R01051, EC 2.7.1.15). Catalysed by ribokinase: C6W10_04010, C6W10_12975, C6W10_13025.
Acyl-[acyl-carrier protein] <=> trans-2,3-Dehydroacyl-[acyl-carrier protein]. Acyl-[acyl-carrier protein] + NADP+ <=> trans-2,3-Dehydroacyl-[acyl-carrier protein] + NADPH + H+ (R01404, EC 1.3.1.104). Catalysed by enoyl-[acyl-carrier protein] reductase III: C6W10_06020.
1,4-beta-D-Xylan <=> D-Xylose. D-Xylose + 1,4-beta-D-Xylan <=> 1,4-beta-D-Xylan + H2O (R01433, EC 3.2.1.37). Catalysed by xylan 1,4-beta-xylosidase: C6W10_18705, C6W10_21020.
D-Xylose <=> D-Xylulose (R01432, EC 5.3.1.5). Catalysed by xylose isomerase: xylA.
D-Xylose <=> Xylitol. Xylitol + Oxygen <=> D-Xylose + Hydrogen peroxide (R07152, EC 1.1.3.41). Catalysed by alditol oxidase: C6W10_27480.
Cob(I)alamin <=> Cobamide coenzyme. ATP + Cob(I)alamin <=> Triphosphate + Cobamide coenzyme (R01492, EC 2.5.1.17). Catalysed by cob(I)alamin adenosyltransferase: C6W10_21660, C6W10_23050; cob(I)alamin adenosyltransferase: cobO.
Deoxycytidine <=> dCMP. dCMP + H2O <=> Deoxycytidine + Orthophosphate (R01664, EC 3.1.3.5). Catalysed by 5'-nucleotidase: C6W10_06545; 5'-nucleotidase: C6W10_33185; 5'/3'-nucleotidase: C6W10_27590.
Pyridoxal <=> Pyridoxine. Pyridoxine + NADP+ <=> Pyridoxal + NADPH + H+ (R01708, EC 1.1.1.65). Catalysed by pyridoxine 4-dehydrogenase: C6W10_08120.
Pyridoxal <=> Pyridoxamine. Pyridoxamine + H2O + Oxygen <=> Pyridoxal + Ammonia + Hydrogen peroxide (R01710, EC 1.4.3.5). Catalysed by pyridoxamine 5'-phosphate oxidase: pdxH.
Pyridoxal <=> Pyridoxine. Pyridoxine + Oxygen <=> Pyridoxal + Hydrogen peroxide (R01711, EC 1.4.3.5). Catalysed by pyridoxamine 5'-phosphate oxidase: pdxH.
(R)-S-Lactoylglutathione <=> (R)-Lactate. (R)-S-Lactoylglutathione + H2O <=> Glutathione + (R)-Lactate (R01736, EC 3.1.2.6). Catalysed by hydroxyacylglutathione hydrolase: C6W10_32335.
O-Acetyl-L-homoserine <=> L-Homocysteine. O-Acetyl-L-homoserine + Thiosulfate + Thioredoxin + H+ <=> L-Homocysteine + Sulfite + Thioredoxin disulfide + Acetate (R02026). Catalysed by cystathionine gamma-synthase: C6W10_23520.

Name of this pathway: Metabolic pathways - Plantactinospora sp. BB1
KEGG pathway plat01100
